AGORA2 Staphylococcus aureus subsp aureus 21340: Tryptophan metabolism
Organism: Staphylococcus aureus subsp aureus 21340
9 reactions and 14 genes.

1. Acetyl Coenzyme A C-Acetyltransferase, EC 2.3.1.9
   2 Acetyl-CoA <=> Acetoacetyl-CoA + CoA  (cytosol)
   Genes: (SA21340_RS04810 or SA21340_RS12620 or SA21340_RS07845) or (SA21340_RS07845 or SA21340_RS12620)

2. anthranilate synthase, EC 4.1.3.27
   chorismate + L-glutamine => anthranilate + L-glutamate + H+ + Pyruvate  (cytosol)
   Genes: 904771.3.2524_2.peg or 904771.3.2525_1.peg

3. anthranilate phosphoribosyltransferase, EC 2.4.2.18
   anthranilate + 5-Phospho-alpha-D-ribose 1-diphosphate => Diphosphate + N-(5-Phospho-D-ribosyl)anthranilate  (cytosol)
   Genes: 904771.3.2523_5.peg

4. phosphoribosylanthranilate isomerase, EC 5.3.1.24
   N-(5-Phospho-D-ribosyl)anthranilate <=> 1-(2-Carboxyphenylamino)-1-deoxy-D-ribulose 5-phosphate  (cytosol)
   Genes: 904771.3.2521_6.peg

5. indole-3-glycerol-phosphate synthase, EC 4.1.1.48
   1-(2-Carboxyphenylamino)-1-deoxy-D-ribulose 5-phosphate + H+ => C-(3-Indolyl)-glycerol 3-phosphate + CO2 + H2O  (cytosol)
   Genes: 904771.3.2522_9.peg

6. tryptophan synthase (indoleglycerol phosphate), EC 4.2.1.20
   C-(3-Indolyl)-glycerol 3-phosphate + L-serine => Glyceraldehyde 3-phosphate + H2O + L-tryptophan  (cytosol)
   Genes: 904771.3.2519_10.peg or 904771.3.2520_11.peg

7. (1S,2R)-1-C-(indol-3-yl)glycerol 3-phosphate, EC 4.2.1.20
   C-(3-Indolyl)-glycerol 3-phosphate <=> Glyceraldehyde 3-phosphate + Indole  (cytosol)
   Genes: SA21340_RS16835 and SA21340_RS16840

8. tryptophan synthase (indole), EC 4.2.1.122, 4.2.1.20
   Indole + L-serine => H2O + L-tryptophan  (cytosol)
   Genes: SA21340_RS16835 and SA21340_RS16840

9. anthranilate synthase 2, EC 4.1.3.27
   chorismate + Ammonium => anthranilate + H2O + H+ + Pyruvate  (cytosol)
   Genes: SA21340_RS16860 and SA21340_RS16865

Genes: SA21340_RS04810, SA21340_RS12620, SA21340_RS07845, 904771.3.2523_5.peg, 904771.3.2524_2.peg, 904771.3.2525_1.peg, SA21340_RS16860, SA21340_RS16865, 904771.3.2522_9.peg, 904771.3.2521_6.peg, 904771.3.2519_10.peg, 904771.3.2520_11.peg, SA21340_RS16835, SA21340_RS16840